Transport, periplasmatic in Escherichia coli P0305260 1 (part 3 of 6)
Subsystem of AGORA2 Escherichia coli P0305260 1, a genome-scale metabolic model of Escherichia coli P0305260 1, version 2.01. It holds 1144 reactions.

- Cu2+ [extracellular space] ⇌ Cu2+ [periplasm]. Cu2+ diffusion extracellular to periplasm, no gene assigned.
- ATP [cytosol] + Cu2+ [periplasm] + H2O [cytosol] → ADP [cytosol] + Cu2+ [cytosol] + H+ [cytosol] + phosphate [cytosol]. Copper transport via ABC system, periplasmatic, no gene assigned.
- ATP [cytosol] + Cu2+ [cytosol] + H2O [cytosol] → ADP [cytosol] + Cu2+ [periplasm] + H+ [cytosol] + phosphate [cytosol]. Copper export via ATPase, periplasmatic, no gene assigned.
- cerivastatin-M1-glucuronide [extracellular space] ⇌ cerivastatin-M1-glucuronide [periplasm]. cerivastatin-M1-glucuronide diffusion extracellular to periplasm, no gene assigned.
- cerivastatin-M1-glucuronide [periplasm] + H+ [periplasm] → cerivastatin-M1-glucuronide [cytosol] + H+ [cytosol]. Glucuronate transport in via proton symport cerivastatin-M1-glucuronide, periplasmatic, no gene assigned.
- cerivastatin-M23-glucuronide [extracellular space] ⇌ cerivastatin-M23-glucuronide [periplasm]. cerivastatin-M23-glucuronide diffusion extracellular to periplasm, no gene assigned.
- cerivastatin-M23-glucuronide [periplasm] + H+ [periplasm] → cerivastatin-M23-glucuronide [cytosol] + H+ [cytosol]. Glucuronate transport in via proton symport cerivastatin-M23-glucuronide, periplasmatic, no gene assigned.
- Cyanate [extracellular space] ⇌ Cyanate [periplasm]. Cyanate diffusion extracellular to periplasm, no gene assigned.
- Cyanate [periplasm] + H+ [periplasm] → Cyanate [cytosol] + H+ [cytosol]. Cyanate transport via proton symport, periplasmatic, no gene assigned.
- Cytidine [extracellular space] ⇌ Cytidine [periplasm]. Cytidine diffusion extracellular to periplasm, no gene assigned.
- Cytidine [periplasm] + H+ [periplasm] → Cytidine [cytosol] + H+ [cytosol]. cytidine transport in via proton symport, periplasmatic, no gene assigned.
- Cytidine [periplasm] + Sodium [periplasm] → Cytidine [cytosol] + Sodium [cytosol]. Cytidine Transport in via Sodium Symport, periplasmatic, no gene assigned.
- Clonazepam [extracellular space] ⇌ Clonazepam [periplasm]. Clonazepam diffusion extracellular to periplasm, no gene assigned.
- Deaminated Amiodarone Glucuronide (M14) [extracellular space] ⇌ Deaminated Amiodarone Glucuronide (M14) [periplasm]. Deaminated Amiodarone Glucuronide (M14) diffusion extracellular to periplasm, no gene assigned.
- Deaminated Amiodarone Glucuronide (M14) [periplasm] + H+ [periplasm] → Deaminated Amiodarone Glucuronide (M14) [cytosol] + H+ [cytosol]. Glucuronate transport in via proton symport Deaminated Amiodarone Glucuronide (M14), periplasmatic, no gene assigned.
- Deaminated Amiodarone (M5) [cytosol] → Deaminated Amiodarone (M5) [periplasm]. beta-glucuronidase reaction product export Deaminated Amiodarone (M5), periplasmatic, no gene assigned.
- Deaminated Amiodarone (M5) [extracellular space] ⇌ Deaminated Amiodarone (M5) [periplasm]. Deaminated Amiodarone (M5) diffusion extracellular to periplasm, no gene assigned.
- 2-deoxyadenosine [extracellular space] ⇌ 2-deoxyadenosine [periplasm]. 2-deoxyadenosine diffusion extracellular to periplasm, no gene assigned.
- 2-deoxyadenosine [periplasm] + H+ [periplasm] ⇌ 2-deoxyadenosine [cytosol] + H+ [cytosol]. deoxyadenosine transport in via proton symport reversible, periplasmatic, no gene assigned.
- Diclofenac Acyl Glucuronide [extracellular space] ⇌ Diclofenac Acyl Glucuronide [periplasm]. Diclofenac Acyl Glucuronide diffusion extracellular to periplasm, no gene assigned.
- Diclofenac Acyl Glucuronide [periplasm] + H+ [periplasm] → Diclofenac Acyl Glucuronide [cytosol] + H+ [cytosol]. Glucuronate transport in via proton symport Diclofenac Acyl Glucuronide, periplasmatic, no gene assigned.
- Diclofenac [cytosol] → Diclofenac [periplasm]. beta-glucuronidase reaction product export Diclofenac, periplasmatic, no gene assigned.
- Diclofenac [extracellular space] ⇌ Diclofenac [periplasm]. Diclofenac diffusion extracellular to periplasm, no gene assigned.
- Deoxycytidine [extracellular space] ⇌ Deoxycytidine [periplasm]. Deoxycytidine diffusion extracellular to periplasm, no gene assigned.
- Deoxycytidine [periplasm] + H+ [periplasm] ⇌ Deoxycytidine [cytosol] + H+ [cytosol]. deoxycytidine transport in via proton symport reversible, periplasmatic, no gene assigned.
- Di-N-Desethylamiodarone Glucuronide Conjugate (DDEA_Glc) [extracellular space] ⇌ Di-N-Desethylamiodarone Glucuronide Conjugate (DDEA_Glc) [periplasm]. Di-N-Desethylamiodarone Glucuronide Conjugate (DDEA_Glc)  diffusion extracellular to periplasm, no gene assigned.
- Di-N-Desethylamiodarone Glucuronide Conjugate (DDEA_Glc) [periplasm] + H+ [periplasm] → Di-N-Desethylamiodarone Glucuronide Conjugate (DDEA_Glc) [cytosol] + H+ [cytosol]. Glucuronate transport in via proton symport Di-N-Desethylamiodarone Glucuronide Conjugate (DDEA_Glc), periplasmatic, no gene assigned.
- Di-N-Desethylamiodarone (DDEA) [cytosol] → Di-N-Desethylamiodarone (DDEA) [periplasm]. beta-glucuronidase reaction product export Di-N-Desethylamiodarone (DDEA), periplasmatic, no gene assigned.
- Di-N-Desethylamiodarone (DDEA) [extracellular space] ⇌ Di-N-Desethylamiodarone (DDEA) [periplasm]. Di-N-Desethylamiodarone (DDEA)  diffusion extracellular to periplasm, no gene assigned.
- Desmethylastemozole Glucuronide [extracellular space] ⇌ Desmethylastemozole Glucuronide [periplasm]. Desmethylastemozole Glucuronide diffusion extracellular to periplasm, no gene assigned.
- Desmethylastemozole Glucuronide [periplasm] + H+ [periplasm] → Desmethylastemozole Glucuronide [cytosol] + H+ [cytosol]. Glucuronate transport in via proton symport Desmethylastemozole Glucuronide, periplasmatic, no gene assigned.
- Desmethylastemizole [cytosol] → Desmethylastemizole [periplasm]. beta-glucuronidase reaction product export Desmethylastemizole, periplasmatic, no gene assigned.
- Desmethylastemizole [extracellular space] ⇌ Desmethylastemizole [periplasm]. Desmethylastemizole diffusion extracellular to periplasm, no gene assigned.
- Gemcitabine [extracellular space] ⇌ Gemcitabine [periplasm]. Gemcitabine diffusion extracellular to periplasm, no gene assigned.
- Gemcitabine + H2O + H+ → 2,2-Difluorodeoxyuridine + Ammonium in the periplasm. Cytidine Deaminase (Gemcitabine), periplasmatic, no gene assigned.
- 2,2-Difluorodeoxyuridine [extracellular space] ⇌ 2,2-Difluorodeoxyuridine [periplasm]. 2,2-Difluorodeoxyuridine diffusion extracellular to periplasm, no gene assigned.
- Deoxyguanosine [extracellular space] ⇌ Deoxyguanosine [periplasm]. Deoxyguanosine diffusion extracellular to periplasm, no gene assigned.
- Deoxyguanosine [periplasm] + H+ [periplasm] → Deoxyguanosine [cytosol] + H+ [cytosol]. deoxyguanosine transport in via proton symport, periplasmatic, no gene assigned.
- 5,6-Dihydro-5-fluorouracil [extracellular space] ⇌ 5,6-Dihydro-5-fluorouracil [periplasm]. 5,6-Dihydro-5-fluorouracil diffusion extracellular to periplasm, no gene assigned.
- 5,6-Dihydro-5-fluorouracil [periplasm] ⇌ 5,6-Dihydro-5-fluorouracil [cytosol]. 5,6-Dihydro 5-Fluoro Uracil Transport via Faciliated Diffusion, periplasmatic, no gene assigned.
- 2,3-dihydroxicinnamic acid [extracellular space] ⇌ 2,3-dihydroxicinnamic acid [periplasm]. 2,3-dihydroxicinnamic acid diffusion extracellular to periplasm, no gene assigned.
- 2,3-dihydroxicinnamic acid [periplasm] + H+ [periplasm] ⇌ 2,3-dihydroxicinnamic acid [cytosol] + H+ [cytosol]. 2,3-dihydroxicinnamic acid transport in via proton symport reversible, periplasmatic, no gene assigned.
- 3-(2,3-Dihydroxyphenyl)propanoate [extracellular space] ⇌ 3-(2,3-Dihydroxyphenyl)propanoate [periplasm]. 3-(2,3-Dihydroxyphenyl)propanoate diffusion extracellular to periplasm, no gene assigned.
- 3-(2,3-Dihydroxyphenyl)propanoate [periplasm] + H+ [periplasm] ⇌ 3-(2,3-Dihydroxyphenyl)propanoate [cytosol] + H+ [cytosol]. 3-(2,3-Dihydroxyphenyl)propanoate transport in via proton symport reversible, periplasmatic, no gene assigned.
- Digoxin 16-Glucuronide [extracellular space] ⇌ Digoxin 16-Glucuronide [periplasm]. Digoxin 16-Glucuronide diffusion extracellular to periplasm, no gene assigned.
- Digoxin 16-Glucuronide [periplasm] + H+ [periplasm] → Digoxin 16-Glucuronide [cytosol] + H+ [cytosol]. Glucuronate transport in via proton symport Digoxin 16-Glucuronide, periplasmatic, no gene assigned.
- Digoxin [cytosol] → Digoxin [periplasm]. beta-glucuronidase reaction product export Digoxin, periplasmatic, no gene assigned.
- Digoxin [extracellular space] ⇌ Digoxin [periplasm]. Digoxin diffusion extracellular to periplasm, no gene assigned.
- Deoxyinosine [extracellular space] ⇌ Deoxyinosine [periplasm]. Deoxyinosine diffusion extracellular to periplasm, no gene assigned.
- Deoxyinosine [periplasm] + H+ [periplasm] → Deoxyinosine [cytosol] + H+ [cytosol]. deoxyinosine transport in via proton symport, periplasmatic, no gene assigned.
- Deleobuvir Glucuronide [extracellular space] ⇌ Deleobuvir Glucuronide [periplasm]. Deleobuvir Glucuronide diffusion extracellular to periplasm, no gene assigned.
- Deleobuvir Glucuronide [periplasm] + H+ [periplasm] → Deleobuvir Glucuronide [cytosol] + H+ [cytosol]. Glucuronate transport in via proton symport Deleobuvir Glucuronide, periplasmatic, no gene assigned.
- Deleobuvir [cytosol] → Deleobuvir [periplasm]. beta-glucuronidase reaction product export Deleobuvir, periplasmatic, no gene assigned.
- Deleobuvir [extracellular space] ⇌ Deleobuvir [periplasm]. Deleobuvir diffusion extracellular to periplasm, no gene assigned.
- Dimethylamine [extracellular space] ⇌ Dimethylamine [periplasm]. Dimethylamine diffusion extracellular to periplasm, no gene assigned.
- Dimethylamine [periplasm] + H+ [periplasm] ⇌ Dimethylamine [cytosol] + H+ [cytosol]. Dimethylamine transport via proton symport, reversible, periplasmatic, no gene assigned.
- Dimethyl sulfoxide [extracellular space] ⇌ Dimethyl sulfoxide [periplasm]. Dimethyl sulfoxide diffusion extracellular to periplasm, no gene assigned.
- Dimethyl sulfide [extracellular space] ⇌ Dimethyl sulfide [periplasm]. Dimethyl sulfide diffusion extracellular to periplasm, no gene assigned.
- 5-O-Desmethyl Donepezil [cytosol] → 5-O-Desmethyl Donepezil [periplasm]. beta-glucuronidase reaction product export 5-O-Desmethyl Donepezil, periplasmatic, no gene assigned.
- 5-O-Desmethyl Donepezil [extracellular space] ⇌ 5-O-Desmethyl Donepezil [periplasm]. 5-O-Desmethyl Donepezil diffusion extracellular to periplasm, no gene assigned.
- 6-O-Desmethyldonepezil [cytosol] → 6-O-Desmethyldonepezil [periplasm]. beta-glucuronidase reaction product export 6-O-Desmethyldonepezil, periplasmatic, no gene assigned.
- 6-O-Desmethyldonepezil [extracellular space] ⇌ 6-O-Desmethyldonepezil [periplasm]. 6-O-Desmethyldonepezil diffusion extracellular to periplasm, no gene assigned.
- Donepezil Metabolite M11 [extracellular space] ⇌ Donepezil Metabolite M11 [periplasm]. Donepezil Metabolite M11 diffusion extracellular to periplasm, no gene assigned.
- Donepezil Metabolite M11 [periplasm] + H+ [periplasm] → Donepezil Metabolite M11 [cytosol] + H+ [cytosol]. Glucuronate transport in via proton symport Donepezil Metabolite M11, periplasmatic, no gene assigned.
- Donepezil Metabolite M12 [extracellular space] ⇌ Donepezil Metabolite M12 [periplasm]. Donepezil Metabolite M12 diffusion extracellular to periplasm, no gene assigned.
- Donepezil Metabolite M12 [periplasm] + H+ [periplasm] → Donepezil Metabolite M12 [cytosol] + H+ [cytosol]. Glucuronate transport in via proton symport Donepezil Metabolite M12, periplasmatic, no gene assigned.
- Donepezil Metabolite M13 [extracellular space] ⇌ Donepezil Metabolite M13 [periplasm]. Donepezil Metabolite M13 diffusion extracellular to periplasm, no gene assigned.
- Donepezil Metabolite M13 [periplasm] + H+ [periplasm] → Donepezil Metabolite M13 [cytosol] + H+ [cytosol]. Glucuronate transport in via proton symport Donepezil Metabolite M13, periplasmatic, no gene assigned.
- Donepezil Metabolite M14 [extracellular space] ⇌ Donepezil Metabolite M14 [periplasm]. Donepezil Metabolite M14 diffusion extracellular to periplasm, no gene assigned.
- Donepezil Metabolite M14 [periplasm] + H+ [periplasm] → Donepezil Metabolite M14 [cytosol] + H+ [cytosol]. Glucuronate transport in via proton symport Donepezil Metabolite M14, periplasmatic, no gene assigned.
- Donepezil Metabolite M9 [cytosol] → Donepezil Metabolite M9 [periplasm]. beta-glucuronidase reaction product export Donepezil Metabolite M9, periplasmatic, no gene assigned.
- Donepezil Metabolite M9 [extracellular space] ⇌ Donepezil Metabolite M9 [periplasm]. Donepezil Metabolite M9 diffusion extracellular to periplasm, no gene assigned.
- Etravarine Dihydroxylated Glucuronide [extracellular space] ⇌ Etravarine Dihydroxylated Glucuronide [periplasm]. Etravarine Dihydroxylated Glucuronide diffusion extracellular to periplasm, no gene assigned.
- Etravarine Dihydroxylated Glucuronide [periplasm] + H+ [periplasm] → Etravarine Dihydroxylated Glucuronide [cytosol] + H+ [cytosol]. Glucuronate transport in via proton symport Etravarine Dihydroxylated Glucuronide, periplasmatic, no gene assigned.
- Etravarine Dihydroxylated (M4, M5, M6) [cytosol] → Etravarine Dihydroxylated (M4, M5, M6) [periplasm]. beta-glucuronidase reaction product export Etravarine Dihydroxylated (M4  M5  M6), periplasmatic, no gene assigned.
- Etravarine Dihydroxylated (M4, M5, M6) [extracellular space] ⇌ Etravarine Dihydroxylated (M4, M5, M6) [periplasm]. Etravarine Dihydroxylated (M4, M5, M6) diffusion extracellular to periplasm, no gene assigned.
- Dihydroxyvoriconazole Glucuronide [extracellular space] ⇌ Dihydroxyvoriconazole Glucuronide [periplasm]. Dihydroxyvoriconazole Glucuronide diffusion extracellular to periplasm, no gene assigned.
- Dihydroxyvoriconazole Glucuronide [periplasm] + H+ [periplasm] → Dihydroxyvoriconazole Glucuronide [cytosol] + H+ [cytosol]. Glucuronate transport in via proton symport Dihydroxyvoriconazole Glucuronide, periplasmatic, no gene assigned.
- Dihydroxyvoriconazole [cytosol] → Dihydroxyvoriconazole [periplasm]. beta-glucuronidase reaction product export Dihydroxyvoriconazole, periplasmatic, no gene assigned.
- Dihydroxyvoriconazole [extracellular space] ⇌ Dihydroxyvoriconazole [periplasm]. Dihydroxyvoriconazole diffusion extracellular to periplasm, no gene assigned.
- 2-deoxy-D-ribose [extracellular space] ⇌ 2-deoxy-D-ribose [periplasm]. 2-deoxy-D-ribose diffusion extracellular to periplasm, no gene assigned.
- ATP [cytosol] + 2-deoxy-D-ribose [periplasm] + H2O [cytosol] → ADP [cytosol] + 2-deoxy-D-ribose [cytosol] + H+ [cytosol] + phosphate [cytosol]. Deoxyribose transport via ABC system, periplasmatic, no gene assigned.
- Deoxyuridine [extracellular space] ⇌ Deoxyuridine [periplasm]. Deoxyuridine diffusion extracellular to periplasm, no gene assigned.
- Deoxyuridine [periplasm] + H+ [periplasm] → Deoxyuridine [cytosol] + H+ [cytosol]. deoxyuridine transport in via proton symport, periplasmatic, no gene assigned.
- Dextrorphan O-Glucuronide [extracellular space] ⇌ Dextrorphan O-Glucuronide [periplasm]. Dextrorphan O-Glucuronide diffusion extracellular to periplasm, no gene assigned.
- Dextrorphan O-Glucuronide [periplasm] + H+ [periplasm] → Dextrorphan O-Glucuronide [cytosol] + H+ [cytosol]. Glucuronate transport in via proton symport Dextrorphan O-Glucuronide, periplasmatic, no gene assigned.
- Dextrorphan [cytosol] → Dextrorphan [periplasm]. beta-glucuronidase reaction product export Dextrorphan, periplasmatic, no gene assigned.
- Dextrorphan [extracellular space] ⇌ Dextrorphan [periplasm]. Dextrorphan diffusion extracellular to periplasm, no gene assigned.
- Efavirenz Glucuronide [extracellular space] ⇌ Efavirenz Glucuronide [periplasm]. Efavirenz Glucuronide diffusion extracellular to periplasm, no gene assigned.
- Efavirenz Glucuronide [periplasm] + H+ [periplasm] → Efavirenz Glucuronide [cytosol] + H+ [cytosol]. Glucuronate transport in via proton symport Efavirenz Glucuronide, periplasmatic, no gene assigned.
- Efavirenz [cytosol] → Efavirenz [periplasm]. beta-glucuronidase reaction product export Efavirenz, periplasmatic, no gene assigned.
- Efavirenz [extracellular space] ⇌ Efavirenz [periplasm]. Efavirenz diffusion extracellular to periplasm, no gene assigned.
- Eltrombopag Glucuronide (M2) [extracellular space] ⇌ Eltrombopag Glucuronide (M2) [periplasm]. Eltrombopag Glucuronide (M2) diffusion extracellular to periplasm, no gene assigned.
- Eltrombopag Glucuronide (M2) [periplasm] + H+ [periplasm] → Eltrombopag Glucuronide (M2) [cytosol] + H+ [cytosol]. Glucuronate transport in via proton symport Eltrombopag Glucuronide (M2), periplasmatic, no gene assigned.
- Eltrombopag M3 (Glucuronide Conjugate) [extracellular space] ⇌ Eltrombopag M3 (Glucuronide Conjugate) [periplasm]. Eltrombopag M3 (Glucuronide Conjugate) diffusion extracellular to periplasm, no gene assigned.
- Eltrombopag M3 (Glucuronide Conjugate) [periplasm] + H+ [periplasm] → Eltrombopag M3 (Glucuronide Conjugate) [cytosol] + H+ [cytosol]. Glucuronate transport in via proton symport Eltrombopag M3 (Glucuronide Conjugate), periplasmatic, no gene assigned.
- Eltrombopag M4 (Glucuronide Conjugate) [extracellular space] ⇌ Eltrombopag M4 (Glucuronide Conjugate) [periplasm]. Eltrombopag M4 (Glucuronide Conjugate) diffusion extracellular to periplasm, no gene assigned.
- Eltrombopag M4 (Glucuronide Conjugate) [periplasm] + H+ [periplasm] → Eltrombopag M4 (Glucuronide Conjugate) [cytosol] + H+ [cytosol]. Glucuronate transport in via proton symport Eltrombopag M4 (Glucuronide Conjugate), periplasmatic, no gene assigned.
- Eltrombopag [cytosol] → Eltrombopag [periplasm]. beta-glucuronidase reaction product export Eltrombopag, periplasmatic, no gene assigned.
- Eltrombopag [extracellular space] ⇌ Eltrombopag [periplasm]. Eltrombopag diffusion extracellular to periplasm, no gene assigned.
- 17beta-estradiol 3-glucosiduronic acid [extracellular space] ⇌ 17beta-estradiol 3-glucosiduronic acid [periplasm]. 17beta-estradiol 3-glucosiduronic acid diffusion extracellular to periplasm, no gene assigned.
- 17beta-estradiol 3-glucosiduronic acid [periplasm] + H+ [periplasm] → 17beta-estradiol 3-glucosiduronic acid [cytosol] + H+ [cytosol]. Glucuronate transport in via proton symport estradiol-17-glucuronide, periplasmatic, no gene assigned.
- Estradiol c [cytosol] → Estradiol c [periplasm]. beta-glucuronidase reaction product export estradiol, periplasmatic, no gene assigned.
- Estradiol c [extracellular space] ⇌ Estradiol c [periplasm]. estradiol diffusion extracellular to periplasm, no gene assigned.
- 16-Glucuronide-estriol [extracellular space] ⇌ 16-Glucuronide-estriol [periplasm]. 16-Glucuronide-estriol diffusion extracellular to periplasm, no gene assigned.
- 16-Glucuronide-estriol [periplasm] + H+ [periplasm] → 16-Glucuronide-estriol [cytosol] + H+ [cytosol]. Glucuronate transport in via proton symport estriol-16-glucuronide, periplasmatic, no gene assigned.
- Estriol c [cytosol] → Estriol c [periplasm]. beta-glucuronidase reaction product export estriol, periplasmatic, no gene assigned.
- Estriol c [extracellular space] ⇌ Estriol c [periplasm]. estriol diffusion extracellular to periplasm, no gene assigned.
- estrone 3-glucosiduronic acid [extracellular space] ⇌ estrone 3-glucosiduronic acid [periplasm]. estrone 3-glucosiduronic acid diffusion extracellular to periplasm, no gene assigned.
- estrone 3-glucosiduronic acid [periplasm] + H+ [periplasm] → estrone 3-glucosiduronic acid [cytosol] + H+ [cytosol]. Glucuronate transport in via proton symport Estrone-3-glucuronide, periplasmatic, no gene assigned.
- Estrone cytosol [extracellular space] ⇌ Estrone cytosol [periplasm]. estrone diffusion extracellular to periplasm, no gene assigned.
- Estrone cytosol [cytosol] → Estrone cytosol [periplasm]. beta-glucuronidase reaction product export estrone, periplasmatic, no gene assigned.
- Ethanolamine [extracellular space] ⇌ Ethanolamine [periplasm]. etha[c] diffusion extracellular to periplasm, no gene assigned.
- Ethanolamine [periplasm] + H+ [periplasm] → Ethanolamine [cytosol] + H+ [cytosol]. Ethanolamine transport in via proton symport, periplasmatic, no gene assigned.
- ethanesulfonate [extracellular space] ⇌ ethanesulfonate [periplasm]. ethanesulfonate diffusion extracellular to periplasm, no gene assigned.
- ATP [cytosol] + ethanesulfonate [periplasm] + H2O [cytosol] → ADP [cytosol] + ethanesulfonate [cytosol] + H+ [cytosol] + phosphate [cytosol]. ethanesulfonate transport via ABC system, periplasmatic, no gene assigned.
- Ethanol [extracellular space] ⇌ Ethanol [periplasm]. ethanol diffusion extracellular to periplasm, no gene assigned.
- Ethanol [periplasm] + H+ [periplasm] ⇌ Ethanol [cytosol] + H+ [cytosol]. ethanol reversible transport via proton symport, periplasmatic, no gene assigned.
- Ezetimibe Glucuronide [extracellular space] ⇌ Ezetimibe Glucuronide [periplasm]. Ezetimibe Glucuronide diffusion extracellular to periplasm, no gene assigned.
- Ezetimibe Glucuronide [periplasm] + H+ [periplasm] → Ezetimibe Glucuronide [cytosol] + H+ [cytosol]. Glucuronate transport in via proton symport Ezetimibe Glucuronide, periplasmatic, no gene assigned.
- Ezetimibe [cytosol] → Ezetimibe [periplasm]. beta-glucuronidase reaction product export Ezetimibe, periplasmatic, no gene assigned.
- Ezetimibe [extracellular space] ⇌ Ezetimibe [periplasm]. Ezetimibe diffusion extracellular to periplasm, no gene assigned.
- formaldehyde [extracellular space] ⇌ formaldehyde [periplasm]. formaldehyde diffusion extracellular to periplasm, no gene assigned.
- formaldehyde [periplasm] ⇌ formaldehyde [cytosol]. Free Diffusion, periplasmatic, no gene assigned.
- 5-Fluorocytosine [extracellular space] ⇌ 5-Fluorocytosine [periplasm]. 5-Fluorocytosine diffusion extracellular to periplasm, no gene assigned.
- 5-Fluorocytosine [periplasm] ⇌ 5-Fluorocytosine [cytosol]. 5-fluorocytosine transport via Faciliated Diffusion, periplasmatic, no gene assigned.
- Fe2+ [extracellular space] ⇌ Fe2+ [periplasm]. Fe2+ diffusion extracellular to periplasm, no gene assigned.
- ATP [cytosol] + Fe2+ [periplasm] + H2O [cytosol] → ADP [cytosol] + Fe2+ [cytosol] + H+ [cytosol] + phosphate [cytosol]. iron (II) transport via ABC system, periplasmatic, no gene assigned.
- Fe3+ [extracellular space] ⇌ Fe3+ [periplasm]. Fe3+ diffusion extracellular to periplasm, no gene assigned.
- ATP [cytosol] + Fe3+ [periplasm] + H2O [cytosol] → ADP [cytosol] + Fe3+ [cytosol] + H+ [cytosol] + phosphate [cytosol]. iron (III) transport via ABC system, periplasmatic (EC 3.6.3.30), no gene assigned.
- Fe3+ [periplasm] → Fe3+ [cytosol]. iron III transport, periplasmatic, no gene assigned.
- Ferrichrome [extracellular space] ⇌ Ferrichrome [periplasm]. Ferrichrome diffusion extracellular to periplasm, no gene assigned.
- ATP [cytosol] + Ferrichrome [periplasm] + H2O [cytosol] → ADP [cytosol] + Ferrichrome [cytosol] + H+ [cytosol] + phosphate [cytosol]. Ferrichrome transport via ABC module, periplasmatic (EC 3.6.3.34), no gene assigned.
- Folate [cytosol] → Folate [periplasm]. Folate secretion, periplasmatic, no gene assigned.
- Folate [extracellular space] ⇌ Folate [periplasm]. Folate diffusion extracellular to periplasm, no gene assigned.
- Formate [extracellular space] ⇌ Formate [periplasm]. Formate diffusion extracellular to periplasm, no gene assigned.
- Formate [periplasm] + H+ [periplasm] ⇌ Formate [cytosol] + H+ [cytosol]. formate transport in via proton symport, periplasmatic, no gene assigned.
- D-Fructuronate [extracellular space] ⇌ D-Fructuronate [periplasm]. D-Fructuronate diffusion extracellular to periplasm, no gene assigned.
- D-Fructuronate [periplasm] + H+ [periplasm] ⇌ D-Fructuronate [cytosol] + H+ [cytosol]. D-fructuronate transport via proton symport, reversible, periplasmatic, no gene assigned.
- D-Fructose [extracellular space] ⇌ D-Fructose [periplasm]. D-Fructose diffusion extracellular to periplasm, no gene assigned.
- D-Fructose [periplasm] + Phosphoenolpyruvate [cytosol] → D-Fructose 1-phosphate [cytosol] + Pyruvate [cytosol]. D-fructose transport via PEP:Pyr PTS, periplasmatic, no gene assigned.
- L-Fucose 1-phosphate [extracellular space] ⇌ L-Fucose 1-phosphate [periplasm]. L-Fucose 1-phosphate diffusion extracellular to periplasm, no gene assigned.
- L-Fucose 1-phosphate [periplasm] + 2 phosphate [cytosol] ⇌ L-Fucose 1-phosphate [cytosol] + 2 phosphate [periplasm]. Fucose 1-phosphate transport via phosphate antiport, periplasmatic, no gene assigned.
- Fumarate [extracellular space] ⇌ Fumarate [periplasm]. Fumarate diffusion extracellular to periplasm, no gene assigned.
- Fumarate [periplasm] + 2 H+ [periplasm] → Fumarate [cytosol] + 2 H+ [cytosol]. Fumarate transport via proton symport (2 H), periplasmatic, no gene assigned.
- Fumarate [cytosol] ⇌ Fumarate [periplasm]. Fumarate transport via diffusion, periplasmatic, no gene assigned.
- Fumarate [periplasm] + H+ [periplasm] → Fumarate [cytosol] + H+ [cytosol]. fumarate irreversible transport via symport, periplasmatic, no gene assigned.
- fluvstatin-glucuronide [extracellular space] ⇌ fluvstatin-glucuronide [periplasm]. fluvstatin-glucuronide diffusion extracellular to periplasm, no gene assigned.
- fluvstatin-glucuronide [periplasm] + H+ [periplasm] → fluvstatin-glucuronide [cytosol] + H+ [cytosol]. Glucuronate transport in via proton symport fluvstatin-glucuronide, periplasmatic, no gene assigned.
- des-isopropyl-dihydro-fluvastatin-tetranor-glucuronide [extracellular space] ⇌ des-isopropyl-dihydro-fluvastatin-tetranor-glucuronide [periplasm]. des-isopropyl-dihydro-fluvastatin-tetranor-glucuronide diffusion extracellular to periplasm, no gene assigned.
- des-isopropyl-dihydro-fluvastatin-tetranor-glucuronide [periplasm] + H+ [periplasm] → des-isopropyl-dihydro-fluvastatin-tetranor-glucuronide [cytosol] + H+ [cytosol]. Glucuronate transport in via proton symport des-isopropyl-dihydro-fluvastatin-tetranor-glucuronide, periplasmatic, no gene assigned.
- des-isopropyl-dihydro-fluvastatin-tetranor [cytosol] → des-isopropyl-dihydro-fluvastatin-tetranor [periplasm]. beta-glucuronidase reaction product export des-isopropyl-dihydro-fluvastatin-tetranor, periplasmatic, no gene assigned.
- des-isopropyl-dihydro-fluvastatin-tetranor [extracellular space] ⇌ des-isopropyl-dihydro-fluvastatin-tetranor [periplasm]. des-isopropyl-dihydro-fluvastatin-tetranor diffusion extracellular to periplasm, no gene assigned.
- fluvastatin [cytosol] → fluvastatin [periplasm]. beta-glucuronidase reaction product export fluvastatin, periplasmatic, no gene assigned.
- fluvastatin [extracellular space] ⇌ fluvastatin [periplasm]. fluvastatin diffusion extracellular to periplasm, no gene assigned.
- D-Glucose 6-phosphate [extracellular space] ⇌ D-Glucose 6-phosphate [periplasm]. D-Glucose 6-phosphate diffusion extracellular to periplasm, no gene assigned.
- D-Glucose 6-phosphate [periplasm] + 2 phosphate [cytosol] → D-Glucose 6-phosphate [cytosol] + 2 phosphate [periplasm]. Glucose-6-phosphate transport via phosphate antiport, periplasmatic, no gene assigned.
- D-Galactonate [extracellular space] ⇌ D-Galactonate [periplasm]. D-Galactonate diffusion extracellular to periplasm, no gene assigned.
- D-Galactonate [periplasm] + H+ [periplasm] ⇌ D-Galactonate [cytosol] + H+ [cytosol]. D-galactonate transport via proton symport, reversible, periplasmatic, no gene assigned.
- D-Galactarate [extracellular space] ⇌ D-Galactarate [periplasm]. D-Galactarate diffusion extracellular to periplasm, no gene assigned.
- D-Galactarate [periplasm] + H+ [periplasm] ⇌ D-Galactarate [cytosol] + H+ [cytosol]. galactarate transport in via proton symport, periplasmatic, no gene assigned.
- galactitol [extracellular space] ⇌ galactitol [periplasm]. galactitol diffusion extracellular to periplasm, no gene assigned.
- galactitol [periplasm] + Phosphoenolpyruvate [cytosol] → Galactitol 1-phosphate [cytosol] + Pyruvate [cytosol]. Galactitol transport via PEP:Pyr PTS, periplasmatic, no gene assigned.
- D-Galacturonate [cytosol] + H+ [cytosol] ⇌ D-Galacturonate [periplasm] + H+ [periplasm]. galacturonate transport in via proton symport, periplasmatic, no gene assigned.
- D-Galacturonate [extracellular space] ⇌ D-Galacturonate [periplasm]. D-Galacturonate diffusion extracellular to periplasm, no gene assigned.
- D-Galactose [extracellular space] ⇌ D-Galactose [periplasm]. D-Galactose diffusion extracellular to periplasm, no gene assigned.
- ATP [cytosol] + D-Galactose [periplasm] + H2O [cytosol] → ADP [cytosol] + D-Galactose [cytosol] + H+ [cytosol] + phosphate [cytosol]. D-galactose transport via ABC system, periplasmatic (EC 3.6.3.17), no gene assigned.
- D-Galactose [periplasm] ⇌ D-Galactose [cytosol]. Galactose Transport (Uniport), periplasmatic, no gene assigned.
- D-Galactose [periplasm] + 2 H+ [periplasm] → D-Galactose [cytosol] + 2 H+ [cytosol]. D-Galactose Transport via Proton Symport, periplasmatic, no gene assigned.
- D-Glucosamine [extracellular space] ⇌ D-Glucosamine [periplasm]. D-Glucosamine diffusion extracellular to periplasm, no gene assigned.
- D-Glucosamine [periplasm] + Phosphoenolpyruvate [cytosol] → D-Glucosamine 6-phosphate [cytosol] + Pyruvate [cytosol]. D-glucosamine transport via PEP:Pyr PTS, periplasmatic, no gene assigned.
- gamma-butyrobetaine [cytosol] → gamma-butyrobetaine [periplasm]. gamma-butyrobetaine transport, periplasmatic, no gene assigned.
- glucuronide-conjugate of 3-methoxy-acetaminophen [extracellular space] ⇌ glucuronide-conjugate of 3-methoxy-acetaminophen [periplasm]. glucuronide-conjugate of 3-methoxy-acetaminophen diffusion extracellular to periplasm, no gene assigned.
- glucuronide-conjugate of 3-methoxy-acetaminophen [periplasm] + H+ [periplasm] → glucuronide-conjugate of 3-methoxy-acetaminophen [cytosol] + H+ [cytosol]. Glucuronate transport in via proton symport glucuronide-conjugate of 3-methoxy-acetaminophen, periplasmatic, no gene assigned.
- D-gluconate [extracellular space] ⇌ D-gluconate [periplasm]. D-gluconate diffusion extracellular to periplasm, no gene assigned.
- D-gluconate [periplasm] + H+ [periplasm] ⇌ D-gluconate [cytosol] + H+ [cytosol]. D-gluconate transport via proton symport, reversible, periplasmatic, no gene assigned.
- D-glucarate(2-) [extracellular space] ⇌ D-glucarate(2-) [periplasm]. D-glucarate(2-) diffusion extracellular to periplasm, no gene assigned.
- D-glucarate(2-) [periplasm] + H+ [periplasm] ⇌ D-glucarate(2-) [cytosol] + H+ [cytosol]. glucarate transport in via proton symport, periplasmatic, no gene assigned.
- D-glucuronate [extracellular space] ⇌ D-glucuronate [periplasm]. D-glucuronate diffusion extracellular to periplasm, no gene assigned.
- D-glucuronate [periplasm] + H+ [periplasm] ⇌ D-glucuronate [cytosol] + H+ [cytosol]. glucuronate transport in via proton symport, periplasmatic, no gene assigned.
- D-glucose [extracellular space] ⇌ D-glucose [periplasm]. D-glucose diffusion extracellular to periplasm, no gene assigned.
- ATP [cytosol] + D-glucose [periplasm] + H2O [cytosol] → ADP [cytosol] + D-glucose [cytosol] + H+ [cytosol] + phosphate [cytosol]. D-glucose transport via ABC system, periplasmatic (EC 3.6.3.17), no gene assigned.
- D-glucose [periplasm] + Phosphoenolpyruvate [cytosol] → D-Glucose 6-phosphate [cytosol] + Pyruvate [cytosol]. D-glucose transport via PEP:Pyr PTS, periplasmatic, no gene assigned.
- L-glutamine [extracellular space] ⇌ L-glutamine [periplasm]. L-glutamine diffusion extracellular to periplasm, no gene assigned.
- ATP [cytosol] + L-glutamine [periplasm] + H2O [cytosol] → ADP [cytosol] + L-glutamine [cytosol] + H+ [cytosol] + phosphate [cytosol]. L-glutamine transport via ABC system, periplasmatic (EC 3.6.3.21), no gene assigned.
- L-glutamine [periplasm] + H+ [periplasm] ⇌ L-glutamine [cytosol] + H+ [cytosol]. L-glutamine reversible transport via proton symport, periplasmatic, no gene assigned.
- Galantamine Glucuronide [extracellular space] ⇌ Galantamine Glucuronide [periplasm]. Galantamine Glucuronide diffusion extracellular to periplasm, no gene assigned.
- Galantamine Glucuronide [periplasm] + H+ [periplasm] → Galantamine Glucuronide [cytosol] + H+ [cytosol]. Glucuronate transport in via proton symport Galantamine Glucuronide, periplasmatic, no gene assigned.
- Galantamine [cytosol] → Galantamine [periplasm]. beta-glucuronidase reaction product export Galantamine, periplasmatic, no gene assigned.
- Galantamine [extracellular space] ⇌ Galantamine [periplasm]. Galantamine diffusion extracellular to periplasm, no gene assigned.
- L-glutamate [extracellular space] ⇌ L-glutamate [periplasm]. L-glutamate diffusion extracellular to periplasm, no gene assigned.
- ATP [cytosol] + L-glutamate [periplasm] + H2O [cytosol] → ADP [cytosol] + L-glutamate [cytosol] + H+ [cytosol] + phosphate [cytosol]. L-glutamate transport via ABC system, periplasmatic (EC 3.6.3.21), no gene assigned.
- L-glutamate [periplasm] + H+ [periplasm] → L-glutamate [cytosol] + H+ [cytosol]. L-glutamate transport in via proton symport, periplasmatic, no gene assigned.
- L-glutamate [periplasm] + Sodium [periplasm] → L-glutamate [cytosol] + Sodium [cytosol]. Major Facilitator (Mfs) Tcdb:2.A.18.6.3, periplasmatic, no gene assigned.
- Glycyl-L-asparagine [extracellular space] ⇌ Glycyl-L-asparagine [periplasm]. Glycyl-L-asparagine diffusion extracellular to periplasm, no gene assigned.
- ATP [cytosol] + Glycyl-L-asparagine [periplasm] + H2O [cytosol] → ADP [cytosol] + Glycyl-L-asparagine [cytosol] + H+ [cytosol] + phosphate [cytosol]. Glycyl-L-asparagine transport via ABC system, periplasmatic, no gene assigned.